Path2Models BMID000000140795: Steroid hormone biosynthesis
Organism: Pseudomonas mendocina (strain ymp)
3 reactions and 2 genes.
The model assigns no subsystems; reactions are grouped by the KEGG pathway of their KEGG reaction, so a group may be only a fragment of its pathway. Arrows are two-way because the pipeline did not curate directions.

reaction | equation | compartment | EC | gene rule | PMID
MNXR3030_i: Testosterone:NADP+ 17-oxidoreductase | H(+) + androstenedione + NADPH <=> testosterone + NADP(+) | intracellular | 1.1.1.239, 1.1.1.51, 1.1.1.62, 1.1.1.63, 1.1.1.64 | MetaCyc_GHR6_813_MONOMER | -
MNXR5672_i: Androsterone:NADP+ oxidoreductase | H(+) + 5alpha-androstane-3,17-dione + NADPH <=> NADP(+) + androsterone | intracellular | 1.1.1.209, 1.1.1.213, 1.1.1.50 | MetaCyc_GHR6_67_MONOMER | -
MNXR3037_i: Pregnenolone:NAD+ 3-oxidoreductase | H(+) + NADH(2-) + progesterone <=> pregnenolone + NAD(+) | intracellular | 1.1.1.145, 1.1.1.51, 5.3.3.1 | MetaCyc_GHR6_813_MONOMER | -